A KEGG organism pathway
Organism: Pantoea sp. At-9b (Prokaryotes > Bacteria > Enterobacteria > Pantoea) (part 1 of 3)
The steps and any description are KEGG's general ones. This genome's genes are matched to them by orthology.

## Reaction sequence 1
Step 1: L-Glutamate <=> L-Glutamyl-tRNA(Glu). tRNA(Glu) + L-Glutamate + ATP <=> L-Glutamyl-tRNA(Glu) + Diphosphate + AMP (R05578, EC 6.1.1.17). Catalysed by glutamyl-tRNA synthetase: Pat9b_2829.
Step 2: L-Glutamyl-tRNA(Glu) <=> (S)-4-Amino-5-oxopentanoate. L-Glutamyl-tRNA(Glu) + NADPH + H+ <=> (S)-4-Amino-5-oxopentanoate + tRNA(Glu) + NADP+ (R04109, EC 1.2.1.70). Catalysed by glutamyl-tRNA reductase: Pat9b_2347.
Step 3: (S)-4-Amino-5-oxopentanoate <=> 5-Aminolevulinate. 5-Aminolevulinate <=> (S)-4-Amino-5-oxopentanoate (R02272, EC 5.4.3.8). Catalysed by glutamate-1-semialdehyde 2,1-aminomutase: Pat9b_0736.
Step 4: 5-Aminolevulinate <=> Porphobilinogen. 2 5-Aminolevulinate <=> Porphobilinogen + 2 H2O (R00036, EC 4.2.1.24). Catalysed by porphobilinogen synthase: Pat9b_3741.
Step 5: Porphobilinogen <=> Hydroxymethylbilane. 4 Porphobilinogen + H2O <=> Hydroxymethylbilane + 4 Ammonia (R00084, EC 2.5.1.61). Catalysed by hydroxymethylbilane synthase: Pat9b_0155.
Step 6: Hydroxymethylbilane <=> Uroporphyrinogen III. Hydroxymethylbilane <=> Uroporphyrinogen III + H2O (R03165, EC 4.2.1.75). Catalysed by uroporphyrinogen-III synthase: Pat9b_0154.
Step 7: Uroporphyrinogen III <=> Coproporphyrinogen III. Uroporphyrinogen III <=> Coproporphyrinogen III + 4 CO2 (R03197, EC 4.1.1.37). Catalysed by uroporphyrinogen decarboxylase: Pat9b_0218.
Step 8: Coproporphyrinogen III <=> Protoporphyrinogen IX. Coproporphyrinogen III + Oxygen <=> Protoporphyrinogen IX + 2 CO2 + 2 H2O (R03220, EC 1.3.3.3). Catalysed by coproporphyrinogen III oxidase: Pat9b_2853. Alternatively: Coproporphyrinogen III + 2 S-Adenosyl-L-methionine <=> Protoporphyrinogen IX + 2 CO2 + 2 L-Methionine + 2 5'-Deoxyadenosine (R06895, EC 1.3.98.3). Catalysed by oxygen-independent coproporphyrinogen III oxidase: Pat9b_3945.
Step 9: Protoporphyrinogen IX <=> Protoporphyrin. Protoporphyrinogen IX + 3 Quinone <=> Protoporphyrin + 3 Hydroquinone (R09489, EC 1.3.5.3). Catalysed by menaquinone-dependent protoporphyrinogen oxidase: Pat9b_0198.
Step 10: Protoporphyrin <=> Heme. Protoporphyrin + Fe2+ <=> Heme + 2 H+ (R00310, EC 4.98.1.1). Catalysed by protoporphyrin/coproporphyrin ferrochelatase: Pat9b_0986.

## Reaction sequence 2
Step 1: Pyruvate <=> (S)-2-Acetolactate. (S)-2-Acetolactate + CO2 <=> 2 Pyruvate (R00226, EC 2.2.1.6). Catalysed by acetolactate synthase I/II/III large subunit: Pat9b_0651, Pat9b_3840, Pat9b_4831; acetolactate synthase I/III small subunit: Pat9b_0652; acetolactate synthase II small subunit: Pat9b_3839.
Step 2: (S)-2-Acetolactate <=> 3-Hydroxy-3-methyl-2-oxobutanoic acid (R05071, EC 1.1.1.86). Catalysed by ketol-acid reductoisomerase: Pat9b_3834.
Step 3: 3-Hydroxy-3-methyl-2-oxobutanoic acid <=> (R)-2,3-Dihydroxy-3-methylbutanoate. (R)-2,3-Dihydroxy-3-methylbutanoate + NADP+ <=> 3-Hydroxy-3-methyl-2-oxobutanoic acid + NADPH + H+ (R04440, EC 1.1.1.86). Catalysed by ketol-acid reductoisomerase: Pat9b_3834.
* Alternative to steps 2-3: (S)-2-Acetolactate => (R)-2,3-Dihydroxy-3-methylbutanoate. (R)-2,3-Dihydroxy-3-methylbutanoate + NADP+ <=> (S)-2-Acetolactate + NADPH + H+ (R04439, EC 1.1.1.86). Catalysed by ketol-acid reductoisomerase: Pat9b_3834.
Step 4: (R)-2,3-Dihydroxy-3-methylbutanoate <=> 3-Methyl-2-oxobutanoic acid. (R)-2,3-Dihydroxy-3-methylbutanoate <=> 3-Methyl-2-oxobutanoic acid + H2O (R04441, EC 4.2.1.9). Catalysed by dihydroxy-acid dehydratase: Pat9b_3837.
Step 5: 3-Methyl-2-oxobutanoic acid <=> L-Valine. L-Valine + 2-Oxoglutarate <=> 3-Methyl-2-oxobutanoic acid + L-Glutamate (R01214, EC 2.6.1.42). Catalysed by branched-chain amino acid aminotransferase: Pat9b_3838, Pat9b_4175.
Step 6: New starting compound: 2-Oxobutanoate <=> (S)-2-Aceto-2-hydroxybutanoate. Pyruvate + 2-Oxobutanoate <=> (S)-2-Aceto-2-hydroxybutanoate + CO2 (R08648, EC 2.2.1.6). Catalysed by acetolactate synthase I/II/III large subunit: Pat9b_0651, Pat9b_3840, Pat9b_4831; acetolactate synthase I/III small subunit: Pat9b_0652; acetolactate synthase II small subunit: Pat9b_3839.
Step 7: (S)-2-Aceto-2-hydroxybutanoate <=> (R)-3-Hydroxy-3-methyl-2-oxopentanoate (R05069, EC 1.1.1.86). Catalysed by ketol-acid reductoisomerase: Pat9b_3834.
Step 8: (R)-3-Hydroxy-3-methyl-2-oxopentanoate <=> (R)-2,3-Dihydroxy-3-methylpentanoate. (R)-2,3-Dihydroxy-3-methylpentanoate + NADP+ <=> (R)-3-Hydroxy-3-methyl-2-oxopentanoate + NADPH + H+ (R05068, EC 1.1.1.86). Catalysed by ketol-acid reductoisomerase: Pat9b_3834.
Step 9: (R)-2,3-Dihydroxy-3-methylpentanoate <=> (S)-3-Methyl-2-oxopentanoic acid. (R)-2,3-Dihydroxy-3-methylpentanoate <=> (S)-3-Methyl-2-oxopentanoic acid + H2O (R05070, EC 4.2.1.9). Catalysed by dihydroxy-acid dehydratase: Pat9b_3837.
Step 10: (S)-3-Methyl-2-oxopentanoic acid <=> L-Isoleucine. L-Isoleucine + 2-Oxoglutarate <=> (S)-3-Methyl-2-oxopentanoic acid + L-Glutamate (R02199, EC 2.6.1.42). Catalysed by branched-chain amino acid aminotransferase: Pat9b_3838, Pat9b_4175.

## Reaction sequence 3
Step 1: 5-Phospho-alpha-D-ribose 1-diphosphate <=> 1-(5-Phospho-D-ribosyl)-ATP. 1-(5-Phospho-D-ribosyl)-ATP + Diphosphate <=> ATP + 5-Phospho-alpha-D-ribose 1-diphosphate (R01071, EC 2.4.2.17). Catalysed by ATP phosphoribosyltransferase: Pat9b_2562.
Step 2: 1-(5-Phospho-D-ribosyl)-ATP <=> Phosphoribosyl-AMP. 1-(5-Phospho-D-ribosyl)-ATP + H2O <=> Phosphoribosyl-AMP + Diphosphate (R04035, EC 3.6.1.31). Catalysed by phosphoribosyl-AMP cyclohydrolase / phosphoribosyl-ATP pyrophosphohydrolase: Pat9b_2569.
Step 3: Phosphoribosyl-AMP <=> 5-(5-Phospho-D-ribosylaminoformimino)-1-(5-phosphoribosyl)-imidazole-4-carboxamide. Phosphoribosyl-AMP + H2O <=> 5-(5-Phospho-D-ribosylaminoformimino)-1-(5-phosphoribosyl)-imidazole-4-carboxamide (R04037, EC 3.5.4.19). Catalysed by phosphoribosyl-AMP cyclohydrolase / phosphoribosyl-ATP pyrophosphohydrolase: Pat9b_2569.
Step 4: 5-(5-Phospho-D-ribosylaminoformimino)-1-(5-phosphoribosyl)-imidazole-4-carboxamide <=> N-(5'-Phospho-D-1'-ribulosylformimino)-5-amino-1-(5''-phospho-D-ribosyl)-4-imidazolecarboxamide (R04640, EC 5.3.1.16). Catalysed by phosphoribosylformimino-5-aminoimidazole carboxamide ribotide isomerase: Pat9b_2567.
Step 5: N-(5'-Phospho-D-1'-ribulosylformimino)-5-amino-1-(5''-phospho-D-ribosyl)-4-imidazolecarboxamide <=> D-erythro-1-(Imidazol-4-yl)glycerol 3-phosphate. N-(5'-Phospho-D-1'-ribulosylformimino)-5-amino-1-(5''-phospho-D-ribosyl)-4-imidazolecarboxamide + L-Glutamine <=> D-erythro-1-(Imidazol-4-yl)glycerol 3-phosphate + 1-(5'-Phosphoribosyl)-5-amino-4-imidazolecarboxamide + L-Glutamate (R04558, EC 4.3.2.10). Catalysed by imidazole glycerol-phosphate synthase subunit HisF: Pat9b_2568; imidazole glycerol-phosphate synthase subunit HisH: Pat9b_2566.
Step 6: D-erythro-1-(Imidazol-4-yl)glycerol 3-phosphate <=> 3-(Imidazol-4-yl)-2-oxopropyl phosphate. D-erythro-1-(Imidazol-4-yl)glycerol 3-phosphate <=> 3-(Imidazol-4-yl)-2-oxopropyl phosphate + H2O (R03457, EC 4.2.1.19). Catalysed by imidazoleglycerol-phosphate dehydratase / histidinol-phosphatase: Pat9b_2565.
Step 7: 3-(Imidazol-4-yl)-2-oxopropyl phosphate <=> L-Histidinol phosphate. L-Histidinol phosphate + 2-Oxoglutarate <=> 3-(Imidazol-4-yl)-2-oxopropyl phosphate + L-Glutamate (R03243, EC 2.6.1.9). Catalysed by histidinol-phosphate aminotransferase: Pat9b_1822, Pat9b_2564.
Step 8: L-Histidinol phosphate <=> L-Histidinol. L-Histidinol phosphate + H2O <=> L-Histidinol + Orthophosphate (R03013, EC 3.1.3.15). Catalysed by imidazoleglycerol-phosphate dehydratase / histidinol-phosphatase: Pat9b_2565; histidinol-phosphatase: Pat9b_1278.
Step 9: L-Histidinol <=> L-Histidinal. L-Histidinol + NAD+ <=> L-Histidinal + NADH + H+ (R03012, EC 1.1.1.23). Catalysed by histidinol dehydrogenase: Pat9b_2563, Pat9b_4925.
Step 10: L-Histidinal <=> L-Histidine. L-Histidinal + H2O + NAD+ <=> L-Histidine + NADH + H+ (R01163, EC 1.1.1.23). Catalysed by histidinol dehydrogenase: Pat9b_2563, Pat9b_4925.

## Reaction sequence 4
Step 1: GTP <=> 2,5-Diamino-6-(5-phospho-D-ribosylamino)pyrimidin-4(3H)-one. GTP + 4 H2O <=> Formate + 2,5-Diamino-6-(5-phospho-D-ribosylamino)pyrimidin-4(3H)-one + 2 Orthophosphate (R00425, EC 3.5.4.25). Catalysed by GTP cyclohydrolase II: Pat9b_2073.
Step 2: 2,5-Diamino-6-(5-phospho-D-ribosylamino)pyrimidin-4(3H)-one <=> 5-Amino-6-(5'-phosphoribosylamino)uracil. 2,5-Diamino-6-(5-phospho-D-ribosylamino)pyrimidin-4(3H)-one + H2O <=> 5-Amino-6-(5'-phosphoribosylamino)uracil + Ammonia (R03459, EC 3.5.4.26). Catalysed by diaminohydroxyphosphoribosylaminopyrimidine deaminase / 5-amino-6-(5-phosphoribosylamino)uracil reductase: Pat9b_0917.
Step 3: 5-Amino-6-(5'-phosphoribosylamino)uracil <=> 5-Amino-6-(5'-phospho-D-ribitylamino)uracil. 5-Amino-6-(5'-phospho-D-ribitylamino)uracil + NADP+ <=> 5-Amino-6-(5'-phosphoribosylamino)uracil + NADPH + H+ (R03458, EC 1.1.1.193). Catalysed by diaminohydroxyphosphoribosylaminopyrimidine deaminase / 5-amino-6-(5-phosphoribosylamino)uracil reductase: Pat9b_0917.
Step 4: 5-Amino-6-(5'-phospho-D-ribitylamino)uracil <=> 5-Amino-6-(1-D-ribitylamino)uracil. 5-Amino-6-(5'-phospho-D-ribitylamino)uracil + H2O <=> 5-Amino-6-(1-D-ribitylamino)uracil + Orthophosphate (R07280, EC 3.1.3.104). Catalysed by FMN hydrolase / 5-amino-6-(5-phospho-D-ribitylamino)uracil phosphatase: Pat9b_1043; FMN hydrolase / 5-amino-6-(5-phospho-D-ribitylamino)uracil phosphatase: Pat9b_0162.
Step 5: New starting compound: D-Ribulose 5-phosphate <=> L-3,4-Dihydroxybutan-2-one 4-phosphate. D-Ribulose 5-phosphate <=> L-3,4-Dihydroxybutan-2-one 4-phosphate + Formate (R07281, EC 4.1.99.12). Catalysed by 3,4-dihydroxy 2-butanone 4-phosphate synthase: Pat9b_3388.
Step 6: 5-Amino-6-(1-D-ribitylamino)uracil + L-3,4-Dihydroxybutan-2-one 4-phosphate <=> 6,7-Dimethyl-8-(D-ribityl)lumazine. 5-Amino-6-(1-D-ribitylamino)uracil + L-3,4-Dihydroxybutan-2-one 4-phosphate <=> 6,7-Dimethyl-8-(D-ribityl)lumazine + 2 H2O + Orthophosphate (R04457, EC 2.5.1.78). Catalysed by 6,7-dimethyl-8-ribityllumazine synthase: Pat9b_0918, Pat9b_4282.
Step 7: 6,7-Dimethyl-8-(D-ribityl)lumazine <=> Riboflavin. 2 6,7-Dimethyl-8-(D-ribityl)lumazine <=> Riboflavin + 5-Amino-6-(1-D-ribitylamino)uracil (R00066, EC 2.5.1.9). Catalysed by riboflavin synthase: Pat9b_1676.
Step 8: Riboflavin <=> FMN. ATP + Riboflavin <=> ADP + FMN (R00549, EC 2.7.1.26). Catalysed by riboflavin kinase / FMN adenylyltransferase: Pat9b_0621.
Step 9: FMN <=> FAD. ATP + FMN <=> Diphosphate + FAD (R00161, EC 2.7.7.2). Catalysed by riboflavin kinase / FMN adenylyltransferase: Pat9b_0621.

## Reaction sequence 5
Step 1: Chorismate <=> 4-Hydroxybenzoate. 4-Hydroxybenzoate + Pyruvate <=> Chorismate (R01302, EC 4.1.3.40). Catalysed by chorismate lyase: Pat9b_0287.
Step 2: 4-Hydroxybenzoate + all-trans-Polyprenyl diphosphate <=> 4-Hydroxy-3-polyprenylbenzoate. all-trans-Polyprenyl diphosphate + 4-Hydroxybenzoate <=> 4-Hydroxy-3-polyprenylbenzoate + Diphosphate (R05000, EC 2.5.1.39). Catalysed by 4-hydroxybenzoate polyprenyltransferase: Pat9b_0288.
Step 3: 4-Hydroxy-3-polyprenylbenzoate <=> 2-Polyprenylphenol. 2-Polyprenylphenol + CO2 <=> 4-Hydroxy-3-polyprenylbenzoate (R04985, EC 4.1.1.98). Catalysed by 4-hydroxy-3-polyprenylbenzoate decarboxylase: Pat9b_0191; flavin prenyltransferase: Pat9b_2426, Pat9b_2754, Pat9b_3258, Pat9b_5259.
Step 4: 2-Polyprenylphenol <=> 2-Polyprenyl-6-hydroxyphenol. 2-Polyprenylphenol + NADPH + H+ + Oxygen <=> 2-Polyprenyl-6-hydroxyphenol + NADP+ + H2O (R08768, EC 1.14.13.240). Catalysed by 2-polyprenylphenol 6-hydroxylase: Pat9b_3186.
Step 5: 2-Polyprenyl-6-hydroxyphenol <=> 2-Polyprenyl-6-methoxyphenol. 2-Polyprenyl-6-hydroxyphenol + S-Adenosyl-L-methionine <=> 2-Polyprenyl-6-methoxyphenol + S-Adenosyl-L-homocysteine (R08769, EC 2.1.1.222). Catalysed by 2-polyprenyl-6-hydroxyphenyl methylase / 3-demethylubiquinone-9 3-methyltransferase: Pat9b_2701.
Step 6: 2-Polyprenyl-6-methoxyphenol <=> 2-Methoxy-6-all-trans-polyprenyl-1,4-benzoquinol. 2-Polyprenyl-6-methoxyphenol + Oxygen <=> 2-Methoxy-6-all-trans-polyprenyl-1,4-benzoquinol + H2O (R12658, EC 1.14.13.-). Catalysed by 2-octaprenyl-6-methoxyphenol hydroxylase: Pat9b_3187.
Step 7: 2-Methoxy-6-all-trans-polyprenyl-1,4-benzoquinol <=> 5-Methoxy-2-methyl-3-(all-trans-polyprenyl)benzene-1,4-diol. S-Adenosyl-L-methionine + 2-Methoxy-6-all-trans-polyprenyl-1,4-benzoquinol <=> S-Adenosyl-L-homocysteine + 5-Methoxy-2-methyl-3-(all-trans-polyprenyl)benzene-1,4-diol (R09737, EC 2.1.1.201). Catalysed by demethylmenaquinone methyltransferase / 2-methoxy-6-polyprenyl-1,4-benzoquinol methylase: Pat9b_0182.
Step 8: 5-Methoxy-2-methyl-3-(all-trans-polyprenyl)benzene-1,4-diol <=> 3-Demethylubiquinol. 5-Methoxy-2-methyl-3-(all-trans-polyprenyl)benzene-1,4-diol + Reduced acceptor + Oxygen <=> 3-Demethylubiquinol + Acceptor + H2O (R12067, EC 1.14.99.60). Catalysed by 3-demethoxyubiquinol 3-hydroxylase: Pat9b_1083.
Step 9: 3-Demethylubiquinol <=> Ubiquinol. S-Adenosyl-L-methionine + 3-Demethylubiquinol <=> S-Adenosyl-L-homocysteine + Ubiquinol (R12657, EC 2.1.1.64). Catalysed by 2-polyprenyl-6-hydroxyphenyl methylase / 3-demethylubiquinone-9 3-methyltransferase: Pat9b_2701.

## Reaction sequence 6
Step 1: D-Glyceraldehyde 3-phosphate + Pyruvate <=> 1-Deoxy-D-xylulose 5-phosphate. Pyruvate + D-Glyceraldehyde 3-phosphate <=> 1-Deoxy-D-xylulose 5-phosphate + CO2 (R05636, EC 2.2.1.7). Catalysed by 1-deoxy-D-xylulose-5-phosphate synthase: Pat9b_0923.
Step 2: 1-Deoxy-D-xylulose 5-phosphate <=> 2-C-Methyl-D-erythritol 4-phosphate. 2-C-Methyl-D-erythritol 4-phosphate + NADP+ <=> 1-Deoxy-D-xylulose 5-phosphate + NADPH + H+ (R05688, EC 1.1.1.267). Catalysed by 1-deoxy-D-xylulose-5-phosphate reductoisomerase: Pat9b_0754.
Step 3: 2-C-Methyl-D-erythritol 4-phosphate <=> 4-(Cytidine 5'-diphospho)-2-C-methyl-D-erythritol. 2-C-Methyl-D-erythritol 4-phosphate + CTP <=> 4-(Cytidine 5'-diphospho)-2-C-methyl-D-erythritol + Diphosphate (R05633, EC 2.7.7.60). Catalysed by 2-C-methyl-D-erythritol 4-phosphate cytidylyltransferase: Pat9b_3077.
Step 4: 4-(Cytidine 5'-diphospho)-2-C-methyl-D-erythritol <=> 2-Phospho-4-(cytidine 5'-diphospho)-2-C-methyl-D-erythritol. 4-(Cytidine 5'-diphospho)-2-C-methyl-D-erythritol + ATP <=> 2-Phospho-4-(cytidine 5'-diphospho)-2-C-methyl-D-erythritol + ADP (R05634, EC 2.7.1.148). Catalysed by 4-diphosphocytidyl-2-C-methyl-D-erythritol kinase: Pat9b_2349.
Step 5: 2-Phospho-4-(cytidine 5'-diphospho)-2-C-methyl-D-erythritol <=> 2-C-Methyl-D-erythritol 2,4-cyclodiphosphate. 2-Phospho-4-(cytidine 5'-diphospho)-2-C-methyl-D-erythritol <=> 2-C-Methyl-D-erythritol 2,4-cyclodiphosphate + CMP (R05637, EC 4.6.1.12). Catalysed by 2-C-methyl-D-erythritol 2,4-cyclodiphosphate synthase: Pat9b_3076.
Step 6: 2-C-Methyl-D-erythritol 2,4-cyclodiphosphate <=> 1-Hydroxy-2-methyl-2-butenyl 4-diphosphate. 2-C-Methyl-D-erythritol 2,4-cyclodiphosphate + 2 Reduced ferredoxin <=> 1-Hydroxy-2-methyl-2-butenyl 4-diphosphate + H2O + 2 Oxidized ferredoxin (R08689, EC 1.17.7.1). Catalysed by (E)-4-hydroxy-3-methylbut-2-enyl-diphosphate synthase: Pat9b_2929. Alternatively: 1-Hydroxy-2-methyl-2-butenyl 4-diphosphate + H2O + Oxidized flavodoxin <=> 2-C-Methyl-D-erythritol 2,4-cyclodiphosphate + Reduced flavodoxin (R10859, EC 1.17.7.3). Catalysed by (E)-4-hydroxy-3-methylbut-2-enyl-diphosphate synthase: Pat9b_2929.
Step 7: 1-Hydroxy-2-methyl-2-butenyl 4-diphosphate <=> Isopentenyl diphosphate. 1-Hydroxy-2-methyl-2-butenyl 4-diphosphate + 2 Reduced ferredoxin + 2 H+ <=> Isopentenyl diphosphate + 2 Oxidized ferredoxin + H2O (R05884, EC 1.17.7.4). Catalysed by 4-hydroxy-3-methylbut-2-en-1-yl diphosphate reductase: Pat9b_0625.
Step 8: Isopentenyl diphosphate <=> Dimethylallyl diphosphate (R01123, EC 5.3.3.2). Catalysed by isopentenyl-diphosphate Delta-isomerase: Pat9b_1198.

## Reaction sequence 7
Step 1: L-Glutamyl-tRNA(Glu) <=> (S)-4-Amino-5-oxopentanoate. Reaction R04109 (Pat9b_2347), as in step 2 of reaction sequence 1.
Step 2: (S)-4-Amino-5-oxopentanoate <=> 5-Aminolevulinate. Reaction R02272 (Pat9b_0736), as in step 3 of reaction sequence 1.
Step 3: 5-Aminolevulinate <=> Porphobilinogen. Reaction R00036 (Pat9b_3741), as in step 4 of reaction sequence 1.
Step 4: Porphobilinogen <=> Hydroxymethylbilane. Reaction R00084 (Pat9b_0155), as in step 5 of reaction sequence 1.
Step 5: Hydroxymethylbilane <=> Uroporphyrinogen III. Reaction R03165 (Pat9b_0154), as in step 6 of reaction sequence 1.
Step 6: Uroporphyrinogen III <=> Precorrin 2. 2 S-Adenosyl-L-methionine + Uroporphyrinogen III <=> 2 S-Adenosyl-L-homocysteine + Precorrin 2 (R03194, EC 2.1.1.107). Catalysed by uroporphyrin-III C-methyltransferase / precorrin-2 dehydrogenase / sirohydrochlorin ferrochelatase: Pat9b_3083, Pat9b_3682; uroporphyrin-III C-methyltransferase: Pat9b_0153.
Step 7: Precorrin 2 <=> Sirohydrochlorin. Precorrin 2 + NAD+ <=> Sirohydrochlorin + NADH + H+ (R03947, EC 1.3.1.76). Catalysed by uroporphyrin-III C-methyltransferase / precorrin-2 dehydrogenase / sirohydrochlorin ferrochelatase: Pat9b_3083, Pat9b_3682.
Step 8: Sirohydrochlorin <=> Siroheme. Siroheme + 2 H+ <=> Fe2+ + Sirohydrochlorin (R02864, EC 4.99.1.4). Catalysed by uroporphyrin-III C-methyltransferase / precorrin-2 dehydrogenase / sirohydrochlorin ferrochelatase: Pat9b_3083, Pat9b_3682.

## Reaction sequence 8
Step 1: Chorismate <=> 4-Hydroxybenzoate. Reaction R01302 (Pat9b_0287), as in step 1 of reaction sequence 5.
Step 2: 4-Hydroxybenzoate + all-trans-Polyprenyl diphosphate <=> 4-Hydroxy-3-polyprenylbenzoate. Reaction R05000 (Pat9b_0288), as in step 2 of reaction sequence 5.
Step 3: 4-Hydroxy-3-polyprenylbenzoate <=> 2-Polyprenylphenol. Reaction R04985 (Pat9b_0191, Pat9b_2426, Pat9b_2754, Pat9b_3258, Pat9b_5259), as in step 3 of reaction sequence 5.
Step 4: 2-Polyprenylphenol <=> 2-Polyprenyl-6-hydroxyphenol. 2-Polyprenylphenol + Prephenate + Acceptor <=> 2-Polyprenyl-6-hydroxyphenol + Phenylpyruvate + CO2 + Reduced acceptor (R13439, EC 1.97.1.15). Catalysed by 2-(all-trans-polyprenyl)phenol 6-hydroxylase (prephenate) UbiU: Pat9b_0519; 2-(all-trans-polyprenyl)phenol 6-hydroxylase (prephenate) UbiV: Pat9b_0518.
Step 5: 2-Polyprenyl-6-hydroxyphenol <=> 2-Polyprenyl-6-methoxyphenol. Reaction R08769 (Pat9b_2701), as in step 5 of reaction sequence 5.
Step 6: 2-Polyprenyl-6-methoxyphenol <=> 2-Methoxy-6-all-trans-polyprenyl-1,4-benzoquinol. 2-Polyprenyl-6-methoxyphenol + Prephenate + Acceptor <=> 2-Methoxy-6-all-trans-polyprenyl-1,4-benzoquinol + Phenylpyruvate + CO2 + Reduced acceptor (R13440, EC 1.97.1.15). Catalysed by 2-(all-trans-polyprenyl)phenol 6-hydroxylase (prephenate) UbiU: Pat9b_0519; 2-(all-trans-polyprenyl)phenol 6-hydroxylase (prephenate) UbiV: Pat9b_0518.
Step 7: 2-Methoxy-6-all-trans-polyprenyl-1,4-benzoquinol <=> 5-Methoxy-2-methyl-3-(all-trans-polyprenyl)benzene-1,4-diol. Reaction R09737 (Pat9b_0182), as in step 7 of reaction sequence 5.
Step 8: 5-Methoxy-2-methyl-3-(all-trans-polyprenyl)benzene-1,4-diol <=> 3-Demethylubiquinol. 5-Methoxy-2-methyl-3-(all-trans-polyprenyl)benzene-1,4-diol + Prephenate + Acceptor <=> 3-Demethylubiquinol + Phenylpyruvate + CO2 + Reduced acceptor (R13441, EC 1.97.1.15). Catalysed by 2-(all-trans-polyprenyl)phenol 6-hydroxylase (prephenate) UbiU: Pat9b_0519; 2-(all-trans-polyprenyl)phenol 6-hydroxylase (prephenate) UbiV: Pat9b_0518.
Step 9: 3-Demethylubiquinol <=> Ubiquinol. Reaction R12657 (Pat9b_2701), as in step 9 of reaction sequence 5.

## Reaction sequence 9
Step 1: Phosphoenolpyruvate + D-Erythrose 4-phosphate <=> 2-Dehydro-3-deoxy-D-arabino-heptonate 7-phosphate. Phosphoenolpyruvate + D-Erythrose 4-phosphate + H2O <=> 2-Dehydro-3-deoxy-D-arabino-heptonate 7-phosphate + Orthophosphate (R01826, EC 2.5.1.54). Catalysed by 3-deoxy-7-phosphoheptulonate synthase: Pat9b_1146, Pat9b_1658, Pat9b_3048.
Step 2: 2-Dehydro-3-deoxy-D-arabino-heptonate 7-phosphate <=> 3-Dehydroquinate. 2-Dehydro-3-deoxy-D-arabino-heptonate 7-phosphate <=> 3-Dehydroquinate + Orthophosphate (R03083, EC 4.2.3.4). Catalysed by 3-dehydroquinate synthase: Pat9b_3688.
Step 3: 3-Dehydroquinate <=> 3-Dehydroshikimate. 3-Dehydroquinate <=> 3-Dehydroshikimate + H2O (R03084, EC 4.2.1.10). Catalysed by 3-dehydroquinate dehydratase I: Pat9b_2423; 3-dehydroquinate dehydratase II: Pat9b_3589.
Step 4: 3-Dehydroshikimate <=> Shikimate. Shikimate + NADP+ <=> 3-Dehydroshikimate + NADPH + H+ (R02413, EC 1.1.1.25). Catalysed by shikimate dehydrogenase: Pat9b_3603, Pat9b_4384.
Step 5: Shikimate <=> Shikimate 3-phosphate. ATP + Shikimate <=> ADP + Shikimate 3-phosphate (R02412, EC 2.7.1.71). Catalysed by shikimate kinase: Pat9b_0879, Pat9b_3689.
Step 6: Shikimate 3-phosphate <=> 5-O-(1-Carboxyvinyl)-3-phosphoshikimate. Phosphoenolpyruvate + Shikimate 3-phosphate <=> Orthophosphate + 5-O-(1-Carboxyvinyl)-3-phosphoshikimate (R03460, EC 2.5.1.19). Catalysed by 3-phosphoshikimate 1-carboxyvinyltransferase: Pat9b_1327.
Step 7: 5-O-(1-Carboxyvinyl)-3-phosphoshikimate <=> Chorismate. 5-O-(1-Carboxyvinyl)-3-phosphoshikimate <=> Chorismate + Orthophosphate (R01714, EC 4.2.3.5). Catalysed by chorismate synthase: Pat9b_2782.

## Reaction sequence 10
Step 1: Chorismate <=> Anthranilate. Chorismate + Ammonia <=> Anthranilate + Pyruvate + H2O (R00985, EC 4.1.3.27). Catalysed by anthranilate synthase component I: Pat9b_2086; anthranilate synthase component II: Pat9b_2087. Alternatively: Chorismate + L-Glutamine <=> Anthranilate + Pyruvate + L-Glutamate (R00986, EC 4.1.3.27). Catalysed by anthranilate synthase component I: Pat9b_2086; anthranilate synthase component II: Pat9b_2087.
Step 2: Anthranilate <=> N-(5-Phospho-D-ribosyl)anthranilate. N-(5-Phospho-D-ribosyl)anthranilate + Diphosphate <=> Anthranilate + 5-Phospho-alpha-D-ribose 1-diphosphate (R01073, EC 2.4.2.18). Catalysed by anthranilate phosphoribosyltransferase: Pat9b_2088.
Step 3: N-(5-Phospho-D-ribosyl)anthranilate <=> 1-(2-Carboxyphenylamino)-1-deoxy-D-ribulose 5-phosphate (R03509, EC 5.3.1.24). Catalysed by indole-3-glycerol phosphate synthase / phosphoribosylanthranilate isomerase: Pat9b_2089.
Step 4: 1-(2-Carboxyphenylamino)-1-deoxy-D-ribulose 5-phosphate <=> Indoleglycerol phosphate. 1-(2-Carboxyphenylamino)-1-deoxy-D-ribulose 5-phosphate <=> Indoleglycerol phosphate + CO2 + H2O (R03508, EC 4.1.1.48). Catalysed by indole-3-glycerol phosphate synthase / phosphoribosylanthranilate isomerase: Pat9b_2089.
Step 5: Indoleglycerol phosphate <=> L-Tryptophan. L-Serine + Indoleglycerol phosphate <=> L-Tryptophan + D-Glyceraldehyde 3-phosphate + H2O (R02722, EC 4.2.1.20). Catalysed by tryptophan synthase alpha chain: Pat9b_2091; tryptophan synthase beta chain: Pat9b_2090.

## Reaction sequence 11
Step 1: Acetyl-CoA + Oxaloacetate <=> Citrate. Citrate + CoA <=> Acetyl-CoA + H2O + Oxaloacetate (R00351, EC 2.3.3.1). Catalysed by citrate synthase: Pat9b_1110.
Step 2: Citrate <=> cis-Aconitate. Citrate <=> cis-Aconitate + H2O (R01325, EC 4.2.1.3). Catalysed by aconitate hydratase 2 / 2-methylisocitrate dehydratase: Pat9b_0693; aconitate hydratase A / 2-methylisocitrate dehydratase: Pat9b_2074.
Step 3: cis-Aconitate <=> Isocitrate. Isocitrate <=> cis-Aconitate + H2O (R01900, EC 4.2.1.3). Catalysed by aconitate hydratase 2 / 2-methylisocitrate dehydratase: Pat9b_0693; aconitate hydratase A / 2-methylisocitrate dehydratase: Pat9b_2074.
Step 4: Isocitrate <=> Glyoxylate. Isocitrate <=> Succinate + Glyoxylate (R00479, EC 4.1.3.1). Catalysed by isocitrate/methylisocitrate lyase: Pat9b_0229.
Step 5: Acetyl-CoA + Glyoxylate <=> (S)-Malate. (S)-Malate + CoA <=> Acetyl-CoA + H2O + Glyoxylate (R00472, EC 2.3.3.9). Catalysed by malate synthase: Pat9b_0228.
Step 6: (S)-Malate <=> Oxaloacetate. (S)-Malate + NAD+ <=> Oxaloacetate + NADH + H+ (R00342, EC 1.1.1.37). Catalysed by malate dehydrogenase: Pat9b_3569.

## Reaction sequence 12
Step 1: L-Aspartate <=> 4-Phospho-L-aspartate. ATP + L-Aspartate <=> ADP + 4-Phospho-L-aspartate (R00480, EC 2.7.2.4). Catalysed by aspartate kinase: Pat9b_0238; bifunctional aspartokinase / homoserine dehydrogenase 1: Pat9b_0608; bifunctional aspartokinase / homoserine dehydrogenase 2: Pat9b_3858.
Step 2: 4-Phospho-L-aspartate <=> L-Aspartate 4-semialdehyde. L-Aspartate 4-semialdehyde + Orthophosphate + NADP+ <=> 4-Phospho-L-aspartate + NADPH + H+ (R02291, EC 1.2.1.11). Catalysed by aspartate-semialdehyde dehydrogenase: Pat9b_0242.
Step 3: L-Aspartate 4-semialdehyde <=> L-Homoserine. L-Homoserine + NAD+ <=> L-Aspartate 4-semialdehyde + NADH + H+ (R01773, EC 1.1.1.3). Catalysed by bifunctional aspartokinase / homoserine dehydrogenase 1: Pat9b_0608; bifunctional aspartokinase / homoserine dehydrogenase 2: Pat9b_3858. Alternatively: L-Homoserine + NADP+ <=> L-Aspartate 4-semialdehyde + NADPH + H+ (R01775, EC 1.1.1.3). Catalysed by bifunctional aspartokinase / homoserine dehydrogenase 1: Pat9b_0608; bifunctional aspartokinase / homoserine dehydrogenase 2: Pat9b_3858.
Step 4: L-Homoserine <=> O-Phospho-L-homoserine. ATP + L-Homoserine <=> ADP + O-Phospho-L-homoserine (R01771, EC 2.7.1.39). Catalysed by homoserine kinase: Pat9b_0609.
Step 5: O-Phospho-L-homoserine <=> L-Threonine. O-Phospho-L-homoserine + H2O <=> L-Threonine + Orthophosphate (R01466, EC 4.2.3.1). Catalysed by threonine synthase: Pat9b_0610.

## Reaction sequence 13 (genes listed for only part of it)
Step 1: Geranylgeranyl diphosphate <=> Prephytoene diphosphate. 2 Geranylgeranyl diphosphate <=> Diphosphate + Prephytoene diphosphate (R02065, EC 2.5.1.32). Catalysed by 15-cis-phytoene synthase: Pat9b_5263.
Step 2: Prephytoene diphosphate <=> 15-cis-Phytoene. Prephytoene diphosphate <=> Diphosphate + 15-cis-Phytoene (R04218, EC 2.5.1.32). Catalysed by 15-cis-phytoene synthase: Pat9b_5263.
Step 3: 15-cis-Phytoene <=> 15,9'-dicis-Phytofluene. Reaction R09653. No gene is listed for this step.
Step 4: 15,9'-dicis-Phytofluene <=> 9,15,9'-tricis-zeta-Carotene. Reaction R09654. No gene is listed for this step.
Step 5: 9,15,9'-tricis-zeta-Carotene <=> 9,9'-dicis-zeta-Carotene. Reaction R09655. No gene is listed for this step.
Step 6: 9,9'-dicis-zeta-Carotene <=> 7,9,9'-tricis-Neurosporene. Reaction R09656. No gene is listed for this step.
Step 7: 7,9,9'-tricis-Neurosporene <=> 7,9,7',9'-tetracis-Lycopene. Reaction R09658. No gene is listed for this step.
Step 8: 7,9,7',9'-tetracis-Lycopene <=> Lycopene. Reaction R07512. No gene is listed for this step.
Step 9: From the product of step 2: 15-cis-Phytoene <=> all-trans-Phytofluene. 15-cis-Phytoene + Acceptor <=> all-trans-Phytofluene + Reduced acceptor (R09692, EC 1.3.99.28, 1.3.99.29, 1.3.99.31). Catalysed by phytoene desaturase: Pat9b_5264.
Step 10: all-trans-Phytofluene <=> all-trans-zeta-Carotene. all-trans-Phytofluene + Acceptor <=> all-trans-zeta-Carotene + Reduced acceptor (R04787, EC 1.3.99.28, 1.3.99.29, 1.3.99.31). Catalysed by phytoene desaturase: Pat9b_5264.
Step 11: all-trans-zeta-Carotene <=> all-trans-Neurosporene. all-trans-zeta-Carotene + Reduced acceptor + Oxygen <=> all-trans-Neurosporene + 2 H2O + Acceptor (R04798, EC 1.3.99.26, 1.3.99.28, 1.3.99.31). Catalysed by phytoene desaturase: Pat9b_5264.
Step 12: all-trans-Neurosporene <=> Lycopene. all-trans-Neurosporene + Reduced acceptor + Oxygen <=> Lycopene + Acceptor + 2 H2O (R04800, EC 1.3.99.26, 1.3.99.31). Catalysed by phytoene desaturase: Pat9b_5264.

## Reaction sequence 14
Step 1: D-Glucose 1-phosphate <=> ADP-glucose. ATP + D-Glucose 1-phosphate <=> Diphosphate + ADP-glucose (R00948, EC 2.7.7.27). Catalysed by glucose-1-phosphate adenylyltransferase: Pat9b_0245.
Step 2: ADP-glucose <=> Amylose. ADP-glucose + Amylose <=> ADP + Amylose (R02421, EC 2.4.1.21). Catalysed by starch synthase: Pat9b_0246.
Step 3: Amylose <=> Starch (R02110, EC 2.4.1.18). Catalysed by 1,4-alpha-glucan branching enzyme: Pat9b_0243.
Step 4: Starch <=> Maltodextrin. Starch + n H2O <=> (n+1) Maltodextrin (R11261, EC 3.2.1.68). Catalysed by isoamylase: Pat9b_5745.
Step 5: Maltodextrin <=> 1-alpha-D-[(1->4)-alpha-D-Glucosyl](n-1)-alpha-D-glucopyranoside (R01824, EC 5.4.99.15). Catalysed by (1->4)-alpha-D-glucan 1-alpha-D-glucosylmutase: Pat9b_5744.
Step 6: 1-alpha-D-[(1->4)-alpha-D-Glucosyl](n-1)-alpha-D-glucopyranoside <=> alpha,alpha-Trehalose. 1-alpha-D-[(1->4)-alpha-D-Glucosyl](n-1)-alpha-D-glucopyranoside + H2O <=> alpha,alpha-Trehalose + Maltodextrin (R11256, EC 3.2.1.141). Catalysed by maltooligosyltrehalose trehalohydrolase: Pat9b_5743.

## Reaction sequence 15
Step 1: L-Valine <=> 3-Methyl-2-oxobutanoic acid. Reaction R01214 (Pat9b_3838, Pat9b_4175), as in step 5 of reaction sequence 2.
Step 2: 3-Methyl-2-oxobutanoic acid <=> 2-Dehydropantoate. 5,10-Methylenetetrahydrofolate + 3-Methyl-2-oxobutanoic acid + H2O <=> Tetrahydrofolate + 2-Dehydropantoate (R01226, EC 2.1.2.11). Catalysed by 3-methyl-2-oxobutanoate hydroxymethyltransferase: Pat9b_0723.
Step 3: 2-Dehydropantoate <=> (R)-Pantoate. (R)-Pantoate + NADP+ <=> 2-Dehydropantoate + NADPH + H+ (R02472, EC 1.1.1.169). Catalysed by 2-dehydropantoate 2-reductase: Pat9b_0928, Pat9b_2540, Pat9b_2917, Pat9b_2946, Pat9b_4345.
Step 4: New starting compound: L-Aspartate <=> beta-Alanine. L-Aspartate <=> beta-Alanine + CO2 (R00489, EC 4.1.1.11). Catalysed by aspartate 1-decarboxylase: Pat9b_0721.
Step 5: (R)-Pantoate + beta-Alanine <=> Pantothenate. ATP + (R)-Pantoate + beta-Alanine <=> AMP + Diphosphate + Pantothenate (R02473, EC 6.3.2.1). Catalysed by pantoate--beta-alanine ligase: Pat9b_0722.

## Reaction sequence 16
Step 1: 3-Methyl-2-oxobutanoic acid + Acetyl-CoA <=> alpha-Isopropylmalate. alpha-Isopropylmalate + CoA <=> Acetyl-CoA + 3-Methyl-2-oxobutanoic acid + H2O (R01213, EC 2.3.3.13). Catalysed by 2-isopropylmalate synthase: Pat9b_0650, Pat9b_1784.
Step 2: alpha-Isopropylmalate <=> (2R,3S)-3-Isopropylmalate. alpha-Isopropylmalate <=> 2-Isopropylmaleate + H2O (R03968, EC 4.2.1.33). Catalysed by 3-isopropylmalate/(R)-2-methylmalate dehydratase large subunit: Pat9b_0648; 3-isopropylmalate/(R)-2-methylmalate dehydratase small subunit: Pat9b_0647. Then: (2R,3S)-3-Isopropylmalate <=> 2-Isopropylmaleate + H2O (R04001, EC 4.2.1.33). Catalysed by 3-isopropylmalate/(R)-2-methylmalate dehydratase large subunit: Pat9b_0648; 3-isopropylmalate/(R)-2-methylmalate dehydratase small subunit: Pat9b_0647.
Step 3: (2R,3S)-3-Isopropylmalate => 4-Methyl-2-oxopentanoate. (2R,3S)-3-Isopropylmalate + NAD+ <=> (2S)-2-Isopropyl-3-oxosuccinate + NADH + H+ (R04426, EC 1.1.1.85). Catalysed by 3-isopropylmalate dehydrogenase: Pat9b_0649. Then: 4-Methyl-2-oxopentanoate + CO2 <=> (2S)-2-Isopropyl-3-oxosuccinate (R01652). Non-enzymatic.

This pathway is Biosynthesis of secondary metabolites - Pantoea sp. At-9b.
KEGG pathway pao01110
Class: Pathway map
